One subsystem of C_scindens_ATCC35704 (cumbof/muODE), a genome-scale metabolic model of an organism or community that the file does not name: 6 reactions and 3 genes.

1. L-arginine:pyruvate aminotransferase, EC 2.6.1.84
   Pyruvate + L-Arginine <=> L-Alanine + 2-Oxo-5-guanidinopentanoate  (cytosol)
   Genes: CP036170_1_887

2. L-Arginine pyruvate transaminase, EC 2.6.1.84
   Pyruvate + L-Arginine <=> L-Alanine + 2-Oxoarginine  (cytosol)
   Genes: CP036170_1_887

3. Oxoarginine decarboxylase, EC 4.1.1.75
   H+ + 2-Oxoarginine => CO2 + 4-Guanidinobutanal  (cytosol)
   Genes: CP036170_1_2787

4. 4-Guanidinobutanal:NAD+ 1-oxidoreductase, EC 1.2.1.54
   H2O + NAD + 4-Guanidinobutanal <=> 2 H+ + NADH + 4-Guanidinobutanoate  (cytosol)
   Genes: CP036170_1_2215

5. 4-Guanidinobutanoate amidinohydrolase, EC 3.5.3.7
   H2O + 4-Guanidinobutanoate => Urea + GABA  (cytosol)

6. 2-oxo-5-Guanidinopentanoate carboxy-lyase, EC 4.1.1.75
   H+ + 2-Oxo-5-guanidinopentanoate => CO2 + 4-Guanidinobutanal  (cytosol)
   Genes: CP036170_1_2787

Subsystem: L-arginine degradation IX (arginine:pyruvate transaminase pathway)